output (mishakula-group/BioEMMA_article): pyrimidine deoxyribonucleosides salvage
Organism: an organism or community that the file does not name
12 reactions and 3 genes.

1. ATP:adenosine 5'-phosphotransferase, EC 2.7.1.74
   ATP + Adenosine => H+ + ADP + AMP  (cytosol)

2. ATP:thymidine 5'-phosphotransferase, EC 2.7.1.145, 2.7.1.21
   ATP + Thymidine => H+ + ADP + dTMP  (cytosol)
   Genes: BJKHBEAE_01512

3. TMDSf, EC 2.1.1.45
   5-10-Methylenetetrahydrofolate + dUMP + FMNH2 <=> H+ + FMN + Tetrahydrofolate + dTMP  (cytosol)
   Genes: BJKHBEAE_00877

4. ATP:deoxycitidine 5'-phosphotransferase, EC 2.7.1.74
   ATP + Deoxycytidine => H+ + ADP + dCMP  (cytosol)

5. Cytidine aminohydrolase, EC 3.5.4.5
   H2O + H+ + Cytidine => NH3 + Uridine  (cytosol)
   Genes: BJKHBEAE_02617

6. NTP:deoxycitidine 5'-phosphotransferase, EC 2.7.1.74
   NTP + Deoxycytidine => H+ + NDP + dCMP  (cytosol)

7. Deoxycytidine aminohydrolase, EC 3.5.4.5
   H2O + H+ + Deoxycytidine => NH3 + Deoxyuridine  (cytosol)
   Genes: BJKHBEAE_02617

8. ATP:deoxyuridine 5'-phosphotransferase, EC 2.7.1.145, 2.7.1.21
   ATP + Deoxyuridine => H+ + ADP + dUMP  (cytosol)
   Genes: BJKHBEAE_01512

9. 5,10-Methylenetetrahydrofolate:dUMP C-methyltransferase, EC 2.1.1.45
   5-10-Methylenetetrahydrofolate + dUMP => Dihydrofolate + dTMP  (cytosol)
   Genes: BJKHBEAE_00877

10. ATP:deoxynucleoside 5'-phosphotransferase, EC 2.7.1.145, 2.7.1.21
   ATP + Deoxynucleoside <=> ADP + Deoxynucleoside 5'-phosphate  (cytosol)
   Genes: BJKHBEAE_01512

11. 5'-deoxy-5-fluorocytidine aminohydrolase, EC 3.5.4.5
   H2O + H+ + 5'-Deoxy-5-fluorocytidine => NH3 + Doxifluridine  (cytosol)
   Genes: BJKHBEAE_02617

12. ATP:5-fluorodeoxyuridine 5'-phosphotransferase, EC 2.7.1.145, 2.7.1.21
   ATP + Floxuridine => ADP + 5-Fluorodeoxyuridine monophosphate  (cytosol)
   Genes: BJKHBEAE_01512

Genes: BJKHBEAE_01512, BJKHBEAE_02617, BJKHBEAE_00877